One subsystem of AGORA2 Bilophila sp 4 1 30, a genome-scale metabolic model of Bilophila sp 4 1 30, version 2.01: 4 reactions and 5 genes.

1. D-Fructose 1-Phosphate D-Glyceraldehyde-3-Phosphate-Lyase, EC 4.1.2.13
   D-Fructose 1-phosphate ⇌ Dihydroxyacetone phosphate + D-Glyceraldehyde  (cytosol)
   Genes: HMPREF0178_RS09640 or HMPREF0178_RS15025

2. Mannose-1-Phosphate Guanylyltransferase (GDP), EC 2.7.7.22
   GDP + proton + D-Mannose 1-phosphate → GDP-alpha-D-mannose(2-) + hydrogenphosphate  (cytosol)
   Genes: HMPREF0178_RS19410 or HMPREF0178_RS09075

3. GDP-D-Mannose Dehydratase, EC 4.2.1.47
   GDP-alpha-D-mannose(2-) → GDP-4-dehydro-6-deoxy-alpha-D-mannose(2-) + Water  (cytosol)
   Genes: HMPREF0178_RS09070

4. Mannose-6-Phosphate Isomerase, EC 5.3.1.8
   D-Mannose 6-phosphate ⇌ D-Fructose 6-phosphate  (cytosol)
   Genes: HMPREF0178_RS09075

Genes: HMPREF0178_RS09640, HMPREF0178_RS15025, HMPREF0178_RS09070, HMPREF0178_RS19410, HMPREF0178_RS09075

Subsystem: Fructose and mannose metabolism